Nicotinate and nicotinamide metabolism in Clostridiales bacterium
Subsystem of . (ModelSEED/MicrobiomeNotebooks), a genome-scale metabolic model of Clostridiales bacterium. It holds 17 reactions and 11 genes.
The model file names no subsystems; reactions are grouped by the subsystem or pathway that their identifiers have in BiGG, VMH, KEGG or MetaCyc, so a group may be only a fragment of its pathway.

- H2O + NAD => AMP + 2 H+ + Nicotinamide ribonucleotide in the cytosol. NAD+ phosphohydrolase (EC 3.6.1.22, 3.6.1.9), encoded by JCPJNN_01130.
- H2O + Nicotinamide ribonucleotide => Phosphate + N-Ribosylnicotinamide in the cytosol. Nicotinamide ribonucleotide phosphohydrolase (EC 3.1.3.5), encoded by JCPJNN_19090.
- Phosphate + N-Ribosylnicotinamide <=> H+ + Nicotinamide + Ribose 1-phosphate in the cytosol. N-Ribosylnicotinamide:orthophosphate ribosyltransferase (EC 2.4.2.1), encoded by JCPJNN_03440.
- H2O + Nicotinamide => NH3 + Niacin in the cytosol. Nicotinamide amidohydrolase (EC 3.5.1.19, 3.5.1.4), encoded by JCPJNN_17340.
- H2O + ATP + PRPP + Niacin => ADP + Phosphate + PPi + H+ + Nicotinate ribonucleotide in the cytosol. nicotinic acid mononucleotide pyrophosphorylase (EC 2.4.2.11, 6.3.4.21), encoded by JCPJNN_17485.
- H2O + Nicotinate ribonucleotide => Phosphate + Nicotinate D-ribonucleoside in the cytosol. Nicotinate D-ribonucleotide phosphohydrolase (EC 3.1.3.5), encoded by JCPJNN_19090 or JCPJNN_04815 or JCPJNN_15430.
- Phosphate + Nicotinate D-ribonucleoside <=> H+ + Niacin + Ribose 1-phosphate in the cytosol. Nicotinate D-ribonucleoside:orthophosphate ribosyltransferase (EC 2.4.2.1), encoded by JCPJNN_03440.
- PPi + Nicotinate ribonucleotide <=> PRPP + Niacin in the cytosol. Nicotinate D-ribonucleotide:diphosphate phosphoribosyltransferase (EC 2.4.2.11), encoded by JCPJNN_17485.
- H+ + PRPP + Quinolinate => CO2 + PPi + Nicotinate ribonucleotide in the cytosol. Nicotinate-nucleotide:pyrophosphate phosphoribosyltransferase (carboxylating) (EC 2.4.2.19), no gene assigned.
- H2O + Nicotinamide ribonucleotide <=> NH3 + Nicotinate ribonucleotide in the cytosol. Nicotinamide-D-ribonucleotide amidohydrolase (EC 3.5.1.42), encoded by JCPJNN_02780.
- ATP + Nicotinate ribonucleotide <=> PPi + Deamido-NAD in the cytosol. ATP:nicotinamide-nucleotide adenylyltransferase (EC 2.7.7.1, 2.7.7.18), encoded by JCPJNN_27840.
- H2O + ATP + L-Glutamine + Deamido-NAD => NAD + PPi + AMP + L-Glutamate + 2 H+ in the cytosol. Deamido-NAD+:L-glutamine amido-ligase (AMP-forming) (EC 6.3.5.1), encoded by JCPJNN_09395.
- ATP + NH3 + Deamido-NAD => NAD + PPi + AMP + 2 H+ in the cytosol. deamido-NAD+:ammonia ligase (AMP-forming) (EC 6.3.1.5, 6.3.5.1), encoded by JCPJNN_09395.
- ATP + Nicotinamide ribonucleotide => NAD + PPi in the cytosol. ATP:nicotinamide-nucleotide adenylyltransferase (EC 2.7.7.1, 2.7.7.18), encoded by JCPJNN_27840.
- ATP + NAD <=> NADP + ADP + H+ in the cytosol. ATP:NAD+ 2'-phosphotransferase (EC 2.7.1.23), encoded by JCPJNN_02870.
- NAD + L-Aspartate => NADH + 2 H+ + Iminoaspartate in the cytosol. L-aspartate:NAD+ oxidoreductase (deaminating) (EC 1.4.1.21), no gene assigned.
- Iminoaspartate + Glycerone-phosphate => 2 H2O + Phosphate + Quinolinate in the cytosol. glycerone phosphate:iminosuccinate alkyltransferase (cyclizing) (EC 2.5.1.72), no gene assigned.

Genes: JCPJNN_19090, JCPJNN_04815, JCPJNN_15430, JCPJNN_09395, JCPJNN_02780, JCPJNN_17340, JCPJNN_27840, JCPJNN_03440, JCPJNN_17485, JCPJNN_01130, JCPJNN_02870